De Novo Triacylglycerol Biosynthesis TG(16:1(9Z)/20:0/20:4(8Z,11Z,14Z,17Z)) (SMP0085932, PW086951)

Organism: Caenorhabditis elegans
Category: Metabolic

Description:
A triglyceride (TG, triacylglycerol, TAG, or triacylglyceride) is an ester derived from glycerol and three fatty acids. Triglycerides are the main constituents of body fat in humans and other animals, as well as vegetable fat (Wikipedia). De novo biosynthesis of triglycerides is also known as the phosphatidic acid pathway. All membrane-localized enzymes are coloured dark green in the image. First, dihydroxyacetone phosphate (or glycerone phosphate) from glycolysis is used by the cytoplasmic enzyme glycerol-3-phosphate dehydrogenase [NAD(+)] to synthesize sn-glycerol 3-phosphate. Second, the mitochondrial outer membrane enzyme glycerol-3-phosphate acyltransferase esterifies an acyl-group to the sn-1 position of sn-glycerol 3-phosphate to form 1-acyl-sn-glycerol 3-phosphate (lysophosphatidic acid or LPA). The next three steps are localized to the endoplasmic reticulum membrane. The enzyme 1-acyl-sn-glycerol-3-phosphate acyltransferase converts LPA into phosphatidic acid (1,2-diacyl-sn-glycerol 3-phosphate) by esterifying an acyl-group to the sn-2 position of the glycerol backbone. Next, phosphatidate phosphatase catalyzes the conversion of phosphatidic acid into diacylglycerol. Last, the enzyme diacylglycerol O-acyltransferase synthesizes triacylglycerol from diacylglycerol and a fatty acyl-CoA.

Steps:
1. NADH + Dihydroxyacetone phosphate + Hydrogen Ion => NAD + Glycerol 3-phosphate; catalyst: Glycerol-3-phosphate dehydrogenase [NAD(+)], cytoplasmic (gpdh-2)
2. Palmitoleyl-CoA + Glycerol 3-phosphate => Coenzyme A + LPA(16:1(9Z)/0:0); catalyst: Probable glycerol-3-phosphate acyltransferase, mitochondrial (acl-6)
3. Transport: LPA(16:1(9Z)/0:0) [Mitochondrial Outer Membrane] => LPA(16:1(9Z)/0:0) [Endoplasmic Reticulum Membrane]
4. Eicosanoyl-CoA + LPA(16:1(9Z)/0:0) => Coenzyme A + PA(16:1(9Z)/20:0); catalyst: Putative 1-acyl-sn-glycerol-3-phosphate acyltransferase acl-1 (acl-1)
5. Water + PA(16:1(9Z)/20:0) => DG(16:1(9Z)/20:0/0:0) + Phosphate; catalyst: LiPIN (Mammalian lipodystrophy associated) homolog (lpin-1)
6. DG(16:1(9Z)/20:0/0:0) + Eicosatetraenoyl-CoA => Coenzyme A + TG(16:1(9Z)/20:0/20:4(8Z,11Z,14Z,17Z)); catalyst: O-acyltransferase (mboa-2)

Linked pathways:
Glycolysis via Dihydroxyacetone phosphate

Proteins:
Probable glycerol-3-phosphate dehydrogenase 2 (gpdh-2, P34517); O-acyltransferase (mboa-2, Q9NCE1); LiPIN (Mammalian lipodystrophy associated) homolog (lpin-1, Q9XXT5); Putative 1-acyl-sn-glycerol-3-phosphate acyltransferase acl-1 (acl-1, Q93841); Probable glycerol-3-phosphate acyltransferase, mitochondrial (acl-6, Q22949)

Metabolites:
Coenzyme A; DG(16:1(9Z)/20:0/0:0); Dihydroxyacetone phosphate; Eicosanoyl-CoA; Eicosatetraenoyl-CoA; Glycerol 3-phosphate; Hydrogen Ion; LPA(16:1(9Z)/0:0); NAD; NADH; PA(16:1(9Z)/20:0); Palmitoleyl-CoA; Phosphate; TG(16:1(9Z)/20:0/20:4(8Z,11Z,14Z,17Z)); Water

References:
PMID 8944226, PMID 28978773, PMID 26121959